One subsystem of AGORA2 Escherichia coli 8 0416, a genome-scale metabolic model of Escherichia coli 8 0416, version 2.01: 11 reactions and 10 genes.

1. 1-Phosphatidyl-1D-Myo-Inositol-3, 4-Bisphosphate 4-Phosphohydrolase, EC 3.1.3.66
   H2O + 1-phosphatidyl-1D-myo-inositol 3,4-bisphosphate(5-) => 1-phosphatidyl-1D-myo-inositol 3-phosphate(3-) + phosphate  (cytosol)
   Genes: BF06_RS02380

2. Inositol-1, 4, 5-Trisphosphate 3-Kinase
   ATP + 1D-myo-inositol 1,4,5-trisphosphate(6-) => ADP + H+ + 1D-myo-inositol 1,3,4,5-tetrakisphosphate(8-)  (cytosol)
   Genes: WP_000570541.1 or BF06_RS12910

3. Inositol-1, 3, 4, 5-Trisphosphate 5-Phosphatase
   H2O + 1D-myo-inositol 1,3,4,5-tetrakisphosphate(8-) => 1D-myo-inositol 1,3,4-trisphosphate(6-) + phosphate  (cytosol)
   Genes: WP_000589487.1

4. Inositol-1, 4, 5-Trisphosphate 5-Phosphatase
   H2O + 1D-myo-inositol 1,4,5-trisphosphate(6-) => (1R,2R,3R,4R,5R,6S)-2,3,5,6-tetrahydroxy-4-(phosphonatooxy)cyclohexyl phosphate + phosphate  (cytosol)
   Genes: WP_000589487.1

5. Myo-Inositol 1-Phosphatase, EC 3.1.3.25
   H2O + 1D-myo-inositol 1-phosphate(2-) => myo-inositol + phosphate  (cytosol)
   Genes: BF06_RS10535

6. Inositol-3, 4-Bisphosphate 4-Phosphatase, EC 3.1.3.66
   H2O + 1D-myo-Inositol 3,4-bisphosphate => 1D-myo-inositol 3-phosphate(2-) + phosphate  (cytosol)
   Genes: BF06_RS02380

7. Myo-Inositol 3-Phosphatase, EC 3.1.3.25
   H2O + 1D-myo-inositol 3-phosphate(2-) => myo-inositol + phosphate  (cytosol)
   Genes: BF06_RS10535

8. Myo-Inositol 4-Phosphatase, EC 3.1.3.25
   H2O + 1D-myo-inositol 4-phosphate(2-) => myo-inositol + phosphate  (cytosol)
   Genes: BF06_RS10535

9. myo-Inositol-hexakisphosphate 6-phosphohydrolase
   H2O + myo-inositol hexakisphosphate(12-) <=> myo-inositol 1,3,4,5,6-pentakisphosphate(10-) + phosphate  (cytosol)
   Genes: WP_001132955.1 or BF06_RS01675

10. Phosphatidylinositol-3,4,5-trisphosphate 3-phosphohydrolase
   H2O + 1-phosphatidyl-1D-myo-inositol 3,4,5-trisphosphate(7-) <=> phosphatidylinositol 4,5-bisphosphate + phosphate  (cytosol)
   Genes: WP_000491488.1

11. ATP:1-phosphatidyl-1D-myo-inositol-4-phosphate 5-phosphotransferase
   ATP + 1-phosphatidyl-1D-myo-inositol 4-phosphate(3-) <=> ADP + H+ + phosphatidylinositol 4,5-bisphosphate  (cytosol)
   Genes: WP_000193393.1 or WP_000818618.1

Genes: BF06_RS02380, WP_000589487.1, WP_000570541.1, BF06_RS12910, BF06_RS10535, WP_001132955.1, BF06_RS01675, WP_000491488.1, WP_000193393.1, WP_000818618.1

Subsystem: Inositol phosphate metabolism